Fatty acid activation in an organism or community that the file does not name
Subsystem of NT5075 (franciscozorrilla/melanie_screen_GEMs), a genome-scale metabolic model of an organism or community that the file does not name. It holds 3 reactions and 1 gene.
The model file names no subsystems; reactions are grouped by the subsystem or pathway that their identifiers have in BiGG, VMH, KEGG or MetaCyc, so a group may be only a fragment of its pathway.

reaction | equation | compartment | EC | gene rule | PMID
Fatty acid  CoA ligase  hexadecanoate | ATP + Coenzyme A + Hexadecanoate (n-C16:0) => AMP + Palmitoyl-CoA (n-C16:0CoA) + Diphosphate | cytosol | 6.2.1.3 | NC_012778_1_1794 | -
Fatty acid  CoA ligase  hexadecenoate | ATP + Coenzyme A + Hexadecenoate (n-C16:1) => AMP + Hexadecenoyl-CoA (n-C16:1CoA) + Diphosphate | cytosol | - | NC_012778_1_1794 | -
Fatty acid  CoA ligase  octadecenoate | ATP + Coenzyme A + Octadecenoate (n-C18:1) => AMP + Octadecenoyl-CoA (n-C18:1CoA) + Diphosphate | cytosol | - | NC_012778_1_1794 | -